Histidine Metabolism in Escherichia coli str. K-12 substr. MG1655
Subsystem of gln_o2 (SBRG/MetPath), a genome-scale metabolic model of Escherichia coli str. K-12 substr. MG1655. It holds 10 reactions and 9 genes.

reaction | equation | compartment | EC | gene rule | PMID
Phosphoribosylpyrophosphate synthetase | ATP + Alpha-D-Ribose 5-phosphate ⇌ AMP + H+ + 5-Phospho-alpha-D-ribose 1-diphosphate | cytosol | 2.7.6.1 | prs [b1207] | -
ATP phosphoribosyltransferase | ATP + 5-Phospho-alpha-D-ribose 1-diphosphate → Diphosphate + 1-(5-Phosphoribosyl)-ATP | cytosol | 2.4.2.17 | hisG [b2019] | -
Phosphoribosyl-ATP pyrophosphatase | H2O + 1-(5-Phosphoribosyl)-ATP → H+ + Diphosphate + 1-(5-Phosphoribosyl)-AMP | cytosol | 3.6.1.31 | hisI [b2026] | -
Phosphoribosyl-AMP cyclohydrolase | H2O + 1-(5-Phosphoribosyl)-AMP → 1-(5-Phosphoribosyl)-5-[(5-phosphoribosylamino)methylideneamino]imidazole-4-carboxamide | cytosol | 3.5.4.19 | hisI [b2026] | -
1-(5-phosphoribosyl)-5-[(5-phosphoribosylamino)methylideneamino)imidazole-4-carboxamide isomerase | 1-(5-Phosphoribosyl)-5-[(5-phosphoribosylamino)methylideneamino]imidazole-4-carboxamide ⇌ 5-[(5-phospho-1-deoxyribulos-1-ylamino)methylideneamino]-1-(5-phosphoribosyl)imidazole-4-carboxamide | cytosol | 5.3.1.16 | hisA [b2024] | -
Imidazole-glycerol-3-phosphate synthase | L-Glutamine + 5-[(5-phospho-1-deoxyribulos-1-ylamino)methylideneamino]-1-(5-phosphoribosyl)imidazole-4-carboxamide → 5-Amino-1-(5-Phospho-D-ribosyl)imidazole-4-carboxamide + D-erythro-1-(Imidazol-4-yl)glycerol 3-phosphate + L-Glutamate + H+ | cytosol | 2.4.2.-, 4.1.3.-, 4.3.2. | hisH [b2023] and hisF [b2025] | -
Imidazoleglycerol-phosphate dehydratase | D-erythro-1-(Imidazol-4-yl)glycerol 3-phosphate → H2O + 3-(Imidazol-4-yl)-2-oxopropyl phosphate | cytosol | 4.2.1.19 | hisB [b2022] | -
Histidinol-phosphate transaminase | L-Glutamate + 3-(Imidazol-4-yl)-2-oxopropyl phosphate → 2-Oxoglutarate + L-Histidinol phosphate | cytosol | 2.6.1.9 | hisC [b2021] | -
Histidinol-phosphatase | H2O + L-Histidinol phosphate → L-Histidinol + Phosphate | cytosol | 3.1.3.15 | hisB [b2022] | -
Histidinol dehydrogenase | H2O + L-Histidinol + 2 NAD+ → 3 H+ + L-Histidine + 2 NADH | cytosol | 1.1.1.23 | hisD [b2020] | -